# Tryptophan metabolism - Cellulomonas sp. ES6
KEGG pathway cele00380
Organism: Cellulomonas sp. ES6 (Prokaryotes > Bacteria > Actinomycetota > Cellulomonas)
Genes are placed on KEGG's reference pathway by orthology. The organism may not use every step.
Only part of this genome's gene assignments is listed here.
Class: Metabolism > Amino acid metabolism

Reactions
- 3-Hydroxyanthranilate => Cinnavalininate. 2 3-Hydroxyanthranilate + 4 Oxygen <=> Cinnavalininate + 2 Superoxide + 2 Hydrogen peroxide + 2 H+ (R02670, EC 1.11.1.6). Catalysed by catalase: P9841_18820.
- 2-Oxoadipate => Glutaryl-CoA. 2-Oxoadipate + CoA + NAD+ <=> Glutaryl-CoA + CO2 + NADH + H+ (R01933, EC 1.2.1.-). Catalysed by dihydrolipoyl dehydrogenase: lpdA (P9841_02940).
- Acetoacetyl-CoA => Acetyl-CoA. 2 Acetyl-CoA <=> CoA + Acetoacetyl-CoA (R00238, EC 2.3.1.9). Catalysed by acetyl-CoA C-acetyltransferase: P9841_14335.
